SRR9206215.asm1 (Gibbons-Lab/2021_microbiome_course_data): Nucleotide Salvage Pathway
Organism: an organism or community that the file does not name
122 reactions and 62 genes.
The model file names no subsystems; reactions are grouped by the subsystem or pathway that their identifiers have in BiGG, VMH, KEGG or MetaCyc, so a group may be only a fragment of its pathway.

1. 3'-nucleotidase (UMP) (periplasm) (3NTD2pp), EC 3.1.3.6
   3 UMP + H2O -> Phosphate + Uridine  (periplasm)
   Genes: k141_31_90

2. 3'-nucleotidase (CMP) (periplasm) (3NTD4pp), EC 3.1.3.6
   3 CMP + H2O -> Cytidine + Phosphate  (periplasm)
   Genes: k141_16_154 or k141_31_90

3. 3'-nucleotidase (AMP) (periplasm) (3NTD7pp), EC 3.1.3.6
   3 AMP + H2O -> Adenosine + Phosphate  (periplasm)
   Genes: k141_16_154 or k141_31_90

4. 3'-nucleotidase (GMP) (periplasm) (3NTD9pp), EC 3.1.3.6
   Guanosine 3 phosphate + H2O -> Guanosine + Phosphate  (periplasm)
   Genes: k141_31_90

5. Adenylate kinase (ADK1), EC 2.7.4.3
   AMP + ATP <-> 2 ADP  (cytosol)
   Genes: k141_89_44

6. Adentylate kinase (GTP) (ADK3), EC 2.7.4.10, 2.7.4.4
   AMP + GTP <-> ADP + GDP  (cytosol)
   Genes: k141_89_44

7. Adenylate cyclase (ADNCYC), EC 4.6.1.1
   ATP -> CAMP + Diphosphate  (cytosol)

8. 3',5'-cyclic-nucleotide phosphodiesterase (PDE1), EC 3.1.4.17, 3.1.4.53
   CAMP + H2O -> AMP + H+  (cytosol)
   Genes: k141_7_89

9. ADPribose diphosphatase (ADPRDP), EC 3.6.1.13
   ADPribose + H2O -> AMP + 2 H+ + Alpha-D-Ribose 5-phosphate  (cytosol)
   Genes: k141_76_60

10. AMP nucleosidase (AMPN), EC 3.2.2.4
   AMP + H2O -> Adenine + Alpha-D-Ribose 5-phosphate  (cytosol)
   Genes: k141_51_350

11. Adenine phosphoribosyltransferase (ADPT), EC 2.4.2.7, 2.4.2.8
   Adenine + 5-Phospho-alpha-D-ribose 1-diphosphate -> AMP + Diphosphate  (cytosol)
   Genes: k141_31_114 or k141_54_105 or k141_88_300 or k141_89_45

12. Purine-nucleoside phosphorylase (Adenosine) (PUNP1), EC 2.4.2.1
   Adenosine + Phosphate <-> Adenine + Alpha-D-Ribose 1-phosphate  (cytosol)
   Genes: k141_42_108 or k141_99_18

13. Purine-nucleoside phosphorylase (Deoxyadenosine) (PUNP2), EC 2.4.2.1
   Deoxyadenosine + Phosphate <-> 2-Deoxy-D-ribose 1-phosphate + Adenine  (cytosol)
   Genes: k141_42_108 or k141_99_18

14. Deoxyuridine phosphorylase (DURIPP), EC 2.4.2.1, 2.4.2.2, 2.4.2.3, 2.4.2.4
   Deoxyuridine + Phosphate <-> 2-Deoxy-D-ribose 1-phosphate + Uracil  (cytosol)
   Genes: k141_42_108 or k141_99_18

15. Purine-nucleoside phosphorylase (Deoxyguanosine) (PUNP4), EC 2.4.2.1, 2.4.2.4
   Deoxyguanosine + Phosphate <-> 2-Deoxy-D-ribose 1-phosphate + Guanine  (cytosol)
   Genes: k141_42_108 or k141_99_18

16. Purine-nucleoside phosphorylase (Deoxyinosine) (PUNP6), EC 2.4.2.1, 2.4.2.4
   Deoxyinosine + Phosphate <-> 2-Deoxy-D-ribose 1-phosphate + Hypoxanthine  (cytosol)
   Genes: k141_42_108 or k141_99_18

17. Thymidine phosphorylase (TMDPP), EC 2.4.2.2, 2.4.2.4
   Phosphate + Thymidine <-> 2-Deoxy-D-ribose 1-phosphate + Thymine  (cytosol)
   Genes: k141_99_18

18. Hypoxanthine phosphoribosyltransferase (Hypoxanthine) (HXPRT), EC 2.4.2.8
   Hypoxanthine + 5-Phospho-alpha-D-ribose 1-diphosphate -> IMP + Diphosphate  (cytosol)
   Genes: k141_89_45

19. 5'-nucleotidase (IMP) (NTD11), EC 3.1.3.5, 3.1.3.99
   H2O + IMP -> Inosine + Phosphate  (cytosol)
   Genes: k141_16_154

20. Purine-nucleoside phosphorylase (Inosine) (PUNP5), EC 2.4.2.1, 2.4.2.15
   Inosine + Phosphate <-> Hypoxanthine + Alpha-D-Ribose 1-phosphate  (cytosol)
   Genes: k141_42_108 or k141_99_18

21. Purine-nucleoside phosphorylase (Guanosine) (PUNP3), EC 2.4.2.1, 2.4.2.15
   Guanosine + Phosphate <-> Guanine + Alpha-D-Ribose 1-phosphate  (cytosol)
   Genes: k141_42_108 or k141_99_18

22. Guanine deaminase (GUAD), EC 3.5.4.3
   Guanine + H2O + H+ -> Ammonium + Xanthine  (cytosol)
   Genes: k141_54_59

23. Purine-nucleoside phosphorylase (Xanthosine) (PUNP7), EC 2.4.2.-, 2.4.2.1
   Phosphate + Xanthosine <-> Alpha-D-Ribose 1-phosphate + Xanthine  (cytosol)
   Genes: k141_99_18

24. Xanthine phosphoribosyltransferase (XPPT), EC 2.4.2.22, 2.4.2.8
   5-Phospho-alpha-D-ribose 1-diphosphate + Xanthine -> Diphosphate + Xanthosine 5'-phosphate  (cytosol)
   Genes: k141_54_105 or k141_89_45

25. 5'-nucleotidase (XMP) (NTD10), EC 3.1.3.5
   H2O + Xanthosine 5'-phosphate -> Phosphate + Xanthosine  (cytosol)
   Genes: k141_16_154 or k141_54_135

26. Guanine phosphoribosyltransferase (GUAPRT), EC 2.4.2.22, 2.4.2.7, 2.4.2.8
   Guanine + 5-Phospho-alpha-D-ribose 1-diphosphate -> GMP + Diphosphate  (cytosol)
   Genes: k141_31_114 or k141_88_300 or k141_89_45

27. Guanylate kinase (GMP:ATP) (GK1), EC 2.7.4.8
   ATP + GMP <-> ADP + GDP  (cytosol)
   Genes: k141_68_18

28. 5'-nucleotidase (GMP) (NTD9), EC 3.1.3.5
   GMP + H2O -> Guanosine + Phosphate  (cytosol)
   Genes: k141_16_154 or k141_54_135

29. Dihydrouracil dehydrogenase (NAD) (DURADx), EC 1.3.1.1
   5,6-dihydrouracil + Nicotinamide adenine dinucleotide <-> H+ + Nicotinamide adenine dinucleotide - reduced + Uracil  (cytosol)
   Genes: k141_82_45

30. Uracil phosphoribosyltransferase (UPPRT), EC 2.4.2.9
   5-Phospho-alpha-D-ribose 1-diphosphate + Uracil -> Diphosphate + UMP  (cytosol)
   Genes: k141_76_32

31. 5'-nucleotidase (UMP) (NTD2), EC 3.1.3.5
   H2O + UMP -> Phosphate + Uridine  (cytosol)
   Genes: k141_16_154 or k141_54_135

32. Uridine kinase  ATPUridine (URIK1), EC 2.7.1.213, 2.7.1.48
   ATP + Uridine -> ADP + H+ + UMP  (cytosol)
   Genes: k141_34_8 or k141_75_32

33. UMP kinase (UMPK), EC 2.7.4.14, 2.7.4.22, 2.7.4.4
   ATP + UMP <-> ADP + UDP  (cytosol)
   Genes: k141_19_96 or k141_21_28 or k141_82_47 or (k141_19_96 and k141_21_28)

34. Uridine kinase (GTP:Uridine) (URIK2), EC 2.7.1.48
   GTP + Uridine -> GDP + H+ + UMP  (cytosol)
   Genes: k141_34_8 or k141_75_32

35. Ap4A synthetase (AP4AS), EC 2.7.7
   2 ATP + H+ -> P1,P4-Bis(5'-adenosyl) tetraphosphate + Diphosphate  (cytosol)
   Genes: k141_17_10 or k141_19_42

36. Ap4A hydrolase (AP4AH), EC 3.6.1.41
   P1,P4-Bis(5'-adenosyl) tetraphosphate + H2O -> 2 ADP + 2 H+  (cytosol)

37. ATP amine hydrolysis (spontaneous) (ATPHs), EC 3.5.4.17, 3.5.4.18
   ATP + H2O + H+ -> ITP + Ammonium  (cytosol)
   Genes: none (spontaneous)

38. Adentylate kinase (ITP) (ADK4)
   AMP + ITP <-> ADP + IDP  (cytosol)
   Genes: k141_89_44

39. Nucleoside-triphosphatase (ITP) (NTP10), EC 3.6.1.5
   H2O + ITP -> H+ + IDP + Phosphate  (cytosol)
   Genes: k141_21_25

40. Nucleoside triphosphate pyrophosphorylase (itp) (NTPP9), EC 3.6.1.-, 3.6.1.8, 3.6.1.9
   H2O + ITP -> H+ + IMP + Diphosphate  (cytosol)
   Genes: k141_88_180 or k141_89_87

41. Cytosine deaminase (CSND), EC 3.5.4.1
   Cytosine + H2O + H+ -> Ammonium + Uracil  (cytosol)
   Genes: k141_21_37

42. Cytidylate kinase (CMP) (CYTK1), EC 2.7.4.14, 2.7.4.25
   ATP + CMP <-> ADP + CDP  (cytosol)
   Genes: k141_19_96 or k141_82_47

43. Nucleoside-diphosphate kinase (ATP:CDP) (NDPK3), EC 2.7.4.6
   ATP + CDP <-> ADP + CTP  (cytosol)
   Genes: k141_16_77 or k141_89_44

44. Nucleoside-triphosphatase (CTP) (NTP5), EC 3.6.1.15, 3.6.1.5
   CTP + H2O -> CDP + H+ + Phosphate  (cytosol)
   Genes: k141_21_25

45. Pyruvate kinase(4) (PYK4), EC 2.7.1.40
   CDP + H+ + Phosphoenolpyruvate -> CTP + Pyruvate  (cytosol)
   Genes: k141_76_90

46. Nucleoside triphosphate pyrophosphorylase (ctp) (NTPP4), EC 3.6.1.65, 3.6.1.8, 3.6.1.9
   CTP + H2O -> CMP + H+ + Diphosphate  (cytosol)
   Genes: k141_16_126 or k141_89_87

47. Ribonucleoside triphosphate reductase  CTP (RNTR3), EC 1.17.4.2
   CTP + Reduced thioredoxin -> DCTP + H2O + Oxidized thioredoxin  (cytosol)
   Genes: k141_21_42 or k141_68_42

48. DCTP deaminase (DCTPD), EC 3.5.4.13
   DCTP + H2O + H+ -> DUTP + Ammonium  (cytosol)
   Genes: k141_59_16

49. DUTP diphosphatase (DUTPDP), EC 3.6.1.-, 3.6.1.23, 3.6.1.9
   DUTP + H2O -> DUMP + H+ + Diphosphate  (cytosol)
   Genes: k141_88_498 or k141_89_87

50. 5'-nucleotidase (dUMP) (NTD1), EC 3.1.3.5, 3.1.3.89
   DUMP + H2O -> Deoxyuridine + Phosphate  (cytosol)
   Genes: k141_16_154 or k141_54_135

51. Deoxyuridine kinase (ATP:Deoxyuridine) (DURIK1), EC 2.7.1.145, 2.7.1.21
   ATP + Deoxyuridine -> ADP + DUMP + H+  (cytosol)
   Genes: k141_21_2

52. Thymidylate synthase (TMDS), EC 2.1.1.45
   DUMP + 5,10-Methylenetetrahydrofolate -> 7,8-Dihydrofolate + DTMP  (cytosol)
   Genes: k141_79_12

53. DTMP kinase (DTMPK), EC 2.7.4.12, 2.7.4.13, 2.7.4.9
   ATP + DTMP <-> ADP + DTDP  (cytosol)

54. Nucleoside-diphosphate kinase (ATP:dTDP) (NDPK4), EC 2.7.4.6
   ATP + DTDP <-> ADP + DTTP  (cytosol)
   Genes: k141_16_77 or k141_89_44

55. Nucleoside triphosphate pyrophosphorylase (dttp) (NTPP7), EC 3.6.1.19, 3.6.1.9
   DTTP + H2O -> DTMP + H+ + Diphosphate  (cytosol)
   Genes: k141_35_16 or k141_89_87

56. 5'-nucleotidase (dTMP) (NTD5), EC 3.1.3.35, 3.1.3.5, 3.1.3.89
   DTMP + H2O -> Phosphate + Thymidine  (cytosol)
   Genes: k141_16_154 or k141_54_135

57. Thymidine kinase (ATP:thymidine) (TMDK1), EC 2.7.1.145, 2.7.1.21
   ATP + Thymidine -> ADP + DTMP + H+  (cytosol)
   Genes: k141_21_2

58. Uridylate kinase (dUMP) (URIDK2r), EC 2.7.4.13, 2.7.4.4, 2.7.4.9
   ATP + DUMP <-> ADP + DUDP  (cytosol)
   Genes: k141_19_96 or k141_21_28

59. Nucleoside-diphosphate kinase (ATP:dUDP) (NDPK6), EC 2.7.4.6
   ATP + DUDP <-> ADP + DUTP  (cytosol)
   Genes: k141_16_77 or k141_89_44

60. Nucleoside-diphosphate kinase (ATP:dCDP) (NDPK7), EC 2.7.4.6
   ATP + DCDP <-> ADP + DCTP  (cytosol)
   Genes: k141_16_77 or k141_89_44

61. Nucleoside triphosphate pyrophosphorylase (dctp) (NTPP3), EC 3.6.1.12, 3.6.1.65, 3.6.1.9
   DCTP + H2O -> DCMP + H+ + Diphosphate  (cytosol)
   Genes: k141_16_126 or k141_89_87

62. Cytidylate kinase (dCMP) (CYTK2), EC 2.7.4.13, 2.7.4.14, 2.7.4.25
   ATP + DCMP <-> ADP + DCDP  (cytosol)
   Genes: k141_19_96

63. 5'-nucleotidase (dCMP) (NTD3), EC 3.1.3.5, 3.1.3.89
   DCMP + H2O -> Deoxycytidine + Phosphate  (cytosol)
   Genes: k141_16_154 or k141_54_135

64. Deoxycytidine deaminase (DCYTD), EC 3.5.4.5
   Deoxycytidine + H2O + H+ -> Deoxyuridine + Ammonium  (cytosol)
   Genes: k141_15_41 or k141_59_16

65. Ribonucleoside-triphosphate reductase (CTP) (flavodoxin) (RNTR3c)
   CTP + Flavodoxin (reduced) - obsolete -> DCTP + Flavodoxin (oxidized) - obsolete + H2O  (cytosol)
   Genes: (k141_30_38 and k141_68_42) or (k141_54_54 and k141_68_42) or (k141_30_38 and k141_68_41 and k141_68_42) or (k141_54_54 and k141_68_41 and k141_68_42)

66. Ribonucleoside-diphosphate reductase (CDP) (RNDR3), EC 1.17.4.1
   CDP + Reduced thioredoxin -> DCDP + H2O + Oxidized thioredoxin  (cytosol)
   Genes: k141_21_42 or k141_21_95 or k141_29_12 or k141_78_63 or k141_86_18

67. Diguanylate cyclase (DGUNC)
   2 GTP -> Cyclic diguanosine monophosphate + 2 Diphosphate  (cytosol)
   Genes: k141_30_46 or k141_31_180 or k141_46_36 or k141_65_64 or k141_65_8

68. GTP diphosphohydrolase (GTPH1), EC 3.6.1.5
   GTP + 2 H2O -> GMP + 2 H+ + 2 Phosphate  (cytosol)
   Genes: k141_16_149

69. GTP amine hydrolysis (spontaneous) (GTPHs)
   GTP + H2O + H+ -> Ammonium + XTP  (cytosol)
   Genes: none (spontaneous)

70. Nucleoside triphosphate pyrophosphorylase (xtp) (NTPP11), EC 3.6.1.-, 3.6.1.66
   H2O + XTP -> H+ + Diphosphate + Xanthosine 5'-phosphate  (cytosol)
   Genes: k141_88_180 or k141_89_87

71. Guanylate cyclase (GUACYC), EC 4.6.1.1, 4.6.1.2
   GTP -> 3',5'-Cyclic GMP + Diphosphate  (cytosol)
   Genes: k141_30_46

72. 3',5'-cyclic-nucleotide phosphodiesterase (PDE4), EC 3.1.4.17, 3.1.4.35
   3',5'-Cyclic GMP + H2O -> GMP + H+  (cytosol)
   Genes: k141_7_89

73. Linear diguanylate phosphodiesterase (LDGUNPD)
   5-Phosphoguanylyl(3->5)guanosine + H2O -> 2 GMP + H+  (cytosol)

74. Nucleoside-diphosphate kinase (ATP:GDP) (NDPK1), EC 2.7.4.6
   ATP + GDP <-> ADP + GTP  (cytosol)
   Genes: k141_16_77 or k141_89_44

75. Nucleoside-diphosphate kinase (ATP:UDP) (NDPK2), EC 2.7.4.6
   ATP + UDP <-> ADP + UTP  (cytosol)
   Genes: k141_16_77 or k141_89_44

76. Nucleoside triphosphate pyrophosphorylase (utp) (NTPP8), EC 3.6.1.8, 3.6.1.9
   H2O + UTP -> H+ + Diphosphate + UMP  (cytosol)
   Genes: k141_35_16 or k141_89_87

77. Ribonucleoside triphosphate reductase  UTP (RNTR4), EC 1.17.4.2
   Reduced thioredoxin + UTP -> DUTP + H2O + Oxidized thioredoxin  (cytosol)
   Genes: k141_21_42 or k141_68_42

78. Ribonucleoside-triphosphate reductase (UTP) (flavodoxin) (RNTR4c)
   Flavodoxin (reduced) - obsolete + UTP -> DUTP + Flavodoxin (oxidized) - obsolete + H2O  (cytosol)
   Genes: (k141_30_38 and k141_68_42) or (k141_54_54 and k141_68_42) or (k141_30_38 and k141_68_41 and k141_68_42) or (k141_54_54 and k141_68_41 and k141_68_42)

79. Nicotinate-nucleotide adenylyltransferase (NNATr), EC 2.7.7.1, 2.7.7.18
   ATP + H+ + Nicotinate D-ribonucleotide <-> Deamino-NAD+ + Diphosphate  (cytosol)
   Genes: k141_68_17

80. 5'-nucleotidase (XMP) (NTD10pp), EC 3.1.3.5
   H2O + Xanthosine 5'-phosphate -> Phosphate + Xanthosine  (periplasm)
   Genes: k141_90_21

81. 5'-nucleotidase (IMP) (NTD11pp), EC 3.1.3.5, 3.1.3.99
   H2O + IMP -> Inosine + Phosphate  (periplasm)
   Genes: k141_90_21

82. 5'-nucleotidase (dIMP) (periplasm) (NTD12pp)
   DIMP C10H12N4O7P + H2O -> Deoxyinosine + Phosphate  (periplasm)
   Genes: k141_90_21

83. 5'-nucleotidase (dUMP) (NTD1pp), EC 3.1.3.5, 3.1.3.89
   DUMP + H2O -> Deoxyuridine + Phosphate  (periplasm)
   Genes: k141_90_21

84. 5'-nucleotidase (UMP) (NTD2pp), EC 3.1.3.5
   H2O + UMP -> Phosphate + Uridine  (periplasm)
   Genes: k141_31_90 or k141_90_21

85. 5'-nucleotidase (dCMP) (NTD3pp), EC 3.1.3.5, 3.1.3.89
   DCMP + H2O -> Deoxycytidine + Phosphate  (periplasm)
   Genes: k141_90_21

86. 5'-nucleotidase (CMP) (NTD4), EC 3.1.3.5, 3.1.3.91
   CMP + H2O -> Cytidine + Phosphate  (cytosol)
   Genes: k141_16_154 or k141_54_135

87. Cytidine deaminase (CYTD), EC 3.5.4.5
   Cytidine + H2O + H+ -> Ammonium + Uridine  (cytosol)
   Genes: k141_15_41

88. ATP:cytidine 5'-phosphotransferase (CYTDK1), EC 2.7.1.213, 2.7.1.48
   ATP + Cytidine -> ADP + CMP + H+  (cytosol)
   Genes: k141_34_8 or k141_75_32

89. Cytidine kinase (GTP) (CYTDK2), EC 2.7.1.213, 2.7.1.48
   Cytidine + GTP -> CMP + GDP + H+  (cytosol)
   Genes: k141_34_8 or k141_75_32

90. 5'-nucleotidase (dTMP) (NTD5pp), EC 3.1.3.35, 3.1.3.5, 3.1.3.89
   DTMP + H2O -> Phosphate + Thymidine  (periplasm)
   Genes: k141_90_21

91. 5'-nucleotidase (dAMP) (NTD6pp), EC 3.1.3.5, 3.1.3.89
   DAMP + H2O -> Deoxyadenosine + Phosphate  (periplasm)
   Genes: k141_90_21

92. 5'-nucleotidase (AMP) (NTD7), EC 3.1.3.5
   AMP + H2O -> Adenosine + Phosphate  (cytosol)
   Genes: k141_16_154 or k141_54_135

93. Adenosine deaminase (ADA), EC 3.5.4.4
   Adenosine + H2O + H+ -> Inosine + Ammonium  (cytosol)
   Genes: k141_21_37

94. Adenosine kinase (ADNK1), EC 2.7.1.20, 2.7.1.74
   Adenosine + ATP -> ADP + AMP + H+  (cytosol)
   Genes: k141_76_41 or k141_89_44

95. 5'-nucleotidase (dGMP) (NTD8pp), EC 3.1.3.5, 3.1.3.89
   DGMP + H2O -> Deoxyguanosine + Phosphate  (periplasm)
   Genes: k141_90_21

96. Nucleoside-triphosphatase (GTP) (NTP3), EC 3.6.1.15, 3.6.1.5, 3.6.5.1, 3.6.5.2, 3.6.5.3, 3.6.5.4, 3.6.5.5, 3.6.5.6
   GTP + H2O -> GDP + H+ + Phosphate  (cytosol)
   Genes: k141_21_18 or k141_21_25 or k141_39_7 or k141_88_433 or k141_98_40 or (k141_21_74 and k141_88_180 and k141_98_28 and k141_98_40)

97. Nucleoside triphosphate pyrophosphorylase (gtp) (NTPP2), EC 3.6.1.-, 3.6.1.8, 3.6.1.9
   GTP + H2O -> GMP + H+ + Diphosphate  (cytosol)
   Genes: k141_76_60 or k141_89_87

98. Nucleoside triphosphate pyrophosphorylase (atp) (NTPP6), EC 3.6.1.8, 3.6.1.9
   ATP + H2O -> AMP + H+ + Diphosphate  (cytosol)
   Genes: k141_89_87

99. Nucleoside triphosphate tripolyhydrolase (NTPTP2)
   GTP + H2O -> Guanosine + Inorganic triphosphate  (cytosol)
   Genes: k141_88_497

100. Pyruvate kinase(2) (PYK2), EC 2.7.1.40
   H+ + Phosphoenolpyruvate + UDP -> Pyruvate + UTP  (cytosol)
   Genes: k141_76_90

101. Pyruvate kinase(3) (PYK3), EC 2.7.1.40
   GDP + H+ + Phosphoenolpyruvate -> GTP + Pyruvate  (cytosol)
   Genes: k141_76_90

102. Ribonucleoside-diphosphate reductase (ADP) (RNDR1), EC 1.17.4.1
   ADP + Reduced thioredoxin -> DADP + H2O + Oxidized thioredoxin  (cytosol)
   Genes: k141_21_42 or k141_21_95 or k141_29_12 or k141_78_63 or k141_86_18

103. Deoxyadenylate kinase (DADK), EC 2.7.4.11, 2.7.4.13, 2.7.4.3
   ATP + DAMP <-> ADP + DADP  (cytosol)
   Genes: k141_89_44

104. Nucleoside-diphosphate kinase (ATP:dADP) (NDPK8), EC 2.7.4.6
   ATP + DADP <-> ADP + DATP  (cytosol)
   Genes: k141_16_77 or k141_89_44

105. DATP amine hydrolysis (spontaneous) (DATPHs)
   DATP + H2O + H+ -> DITP(4-) + Ammonium  (cytosol)
   Genes: none (spontaneous)

106. Nucleoside-triphosphatase (dITP) (NTP11)
   DITP(4-) + H2O -> DIDP; 2'-deoxyinosine-5'-diphosphate(3-) + H+ + Phosphate  (cytosol)
   Genes: k141_88_180

107. Nucleoside triphosphate pyrophosphorylase (ditp) (NTPP10), EC 3.6.1.-, 3.6.1.66
   DITP(4-) + H2O -> DIMP C10H12N4O7P + H+ + Diphosphate  (cytosol)
   Genes: k141_88_180 or k141_89_87

108. 5'-nucleotidase (dIMP) (NTD12)
   DIMP C10H12N4O7P + H2O -> Deoxyinosine + Phosphate  (cytosol)
   Genes: k141_16_154

109. Nucleoside triphosphate pyrophosphorylase (datp) (NTPP5), EC 3.6.1.19, 3.6.1.9
   DATP + H2O -> DAMP + H+ + Diphosphate  (cytosol)
   Genes: k141_89_87

110. 5'-nucleotidase (dAMP) (NTD6), EC 3.1.3.5, 3.1.3.89
   DAMP + H2O -> Deoxyadenosine + Phosphate  (cytosol)
   Genes: k141_16_154 or k141_54_135 or k141_90_21

111. Deoxyadenosine deaminase (DADA), EC 3.5.4.4
   Deoxyadenosine + H2O + H+ -> Deoxyinosine + Ammonium  (cytosol)
   Genes: k141_21_37

112. Ribonucleoside-diphosphate reductase (GDP) (RNDR2), EC 1.17.4.1
   GDP + Reduced thioredoxin -> DGDP + H2O + Oxidized thioredoxin  (cytosol)
   Genes: k141_21_42 or k141_21_95 or k141_29_12 or k141_78_63 or k141_86_18

113. Deoxyguanylate kinase (dGMP:ATP) (DGK1), EC 2.7.4.12, 2.7.4.13, 2.7.4.8
   ATP + DGMP <-> ADP + DGDP  (cytosol)
   Genes: k141_68_18

114. Nucleoside-diphosphate kinase (ATP:dGDP) (NDPK5), EC 2.7.4.6
   ATP + DGDP <-> ADP + DGTP  (cytosol)
   Genes: k141_16_77 or k141_89_44

115. Nucleoside triphosphate pyrophosphorylase (dgtp) (NTPP1), EC 3.6.1.-, 3.6.1.19, 3.6.1.9
   DGTP + H2O -> DGMP + H+ + Diphosphate  (cytosol)
   Genes: k141_76_60 or k141_89_87

116. 5'-nucleotidase (dGMP) (NTD8), EC 3.1.3.5, 3.1.3.89
   DGMP + H2O -> Deoxyguanosine + Phosphate  (cytosol)
   Genes: k141_16_154 or k141_54_135

117. Nucleoside triphosphate tripolyhydrolase (NTPTP1), EC 3.1.5.1
   DGTP + H2O -> Deoxyguanosine + Inorganic triphosphate  (cytosol)
   Genes: k141_88_497

118. Ribonucleoside-diphosphate reductase (UDP) (RNDR4), EC 1.17.4.1
   Reduced thioredoxin + UDP -> DUDP + H2O + Oxidized thioredoxin  (cytosol)
   Genes: k141_21_42 or k141_21_95 or k141_29_12 or k141_78_63 or k141_86_18

119. Ribonucleoside triphosphate reductase  ATP (RNTR1), EC 1.17.4.2
   ATP + Reduced thioredoxin -> DATP + H2O + Oxidized thioredoxin  (cytosol)
   Genes: k141_21_42 or k141_68_42

120. Ribonucleoside-triphosphate reductase (ATP) (flavodoxin) (RNTR1c)
   ATP + Flavodoxin (reduced) - obsolete -> DATP + Flavodoxin (oxidized) - obsolete + H2O  (cytosol)
   Genes: (k141_30_38 and k141_68_42) or (k141_54_54 and k141_68_42) or (k141_30_38 and k141_68_41 and k141_68_42) or (k141_54_54 and k141_68_41 and k141_68_42)

121. Ribonucleoside triphosphate reductase  GTP (RNTR2), EC 1.17.4.2
   GTP + Reduced thioredoxin -> DGTP + H2O + Oxidized thioredoxin  (cytosol)
   Genes: k141_21_42 or k141_68_42

122. Ribonucleoside-triphosphate reductase (GTP) (flavodoxin) (RNTR2c)
   Flavodoxin (reduced) - obsolete + GTP -> DGTP + Flavodoxin (oxidized) - obsolete + H2O  (cytosol)
   Genes: (k141_30_38 and k141_68_42) or (k141_54_54 and k141_68_42) or (k141_30_38 and k141_68_41 and k141_68_42) or (k141_54_54 and k141_68_41 and k141_68_42)

Genes: k141_31_90, k141_16_154, k141_21_37, k141_89_44, k141_76_41, k141_76_60, k141_31_114, k141_54_105, k141_88_300, k141_89_45, k141_51_350, k141_17_10, k141_19_42, k141_15_41, k141_34_8, k141_75_32, k141_19_96, k141_82_47, k141_59_16, k141_68_18, k141_30_46, k141_31_180, k141_46_36, k141_65_64, k141_65_8, k141_82_45, k141_21_2, k141_42_108, k141_99_18, k141_88_498, k141_89_87, k141_16_149, k141_54_59, k141_16_77, k141_68_17, k141_54_135, k141_90_21, k141_21_25, k141_88_180, k141_21_18, k141_39_7, k141_88_433, k141_98_40, k141_21_74, k141_98_28, k141_16_126, k141_35_16, k141_88_497, k141_7_89, k141_76_90, k141_21_42, k141_21_95, k141_29_12, k141_78_63, k141_86_18, k141_68_42, k141_30_38, k141_54_54, k141_68_41, k141_79_12, k141_21_28, k141_76_32